Steroid degradation - Bacillus amyloliquefaciens CC178
KEGG pathway bamc00984
Organism: Bacillus amyloliquefaciens CC178 (Prokaryotes > Bacteria > Bacilli > Bacillus)
Derived from the reference map by orthology, which does not show that the pathway is active here.
Only part of this genome's gene assignments is listed here.
Class: Metabolism > Xenobiotics biodegradation and metabolism

[Reactions]
- 3-[(3aS,4S,5R,7aS)-5-Hydroxy-7a-methyl-1-oxooctahydro-1H-inden-4-yl]-3-oxopropanoyl-CoA => Acetyl-CoA + (3aS,4S,5R,7aS)-5-Hydroxy-7a-methyl-1-oxooctahydro-1H-indene-4-carboxyl-CoA. 3-[(3aS,4S,5R,7aS)-5-Hydroxy-7a-methyl-1-oxooctahydro-1H-inden-4-yl]-3-oxopropanoyl-CoA + CoA <=> (3aS,4S,5R,7aS)-5-Hydroxy-7a-methyl-1-oxooctahydro-1H-indene-4-carboxyl-CoA + Acetyl-CoA (R13479, EC 2.3.1.16). Catalysed by acetyl-CoA acyltransferase: U471_31010.
- 9-Carboxy-6-methyl-3,7-dioxononanoyl-CoA => Acetyl-CoA + 7-Carboxy-4-methyl-5-oxoheptanoyl-CoA. 9-Carboxy-6-methyl-3,7-dioxononanoyl-CoA + CoA <=> 7-Carboxy-4-methyl-5-oxoheptanoyl-CoA + Acetyl-CoA (R13483, EC 2.3.1.16). Catalysed by acetyl-CoA acyltransferase: U471_31010.
- 3,24-Dioxocholest-4-en-26-oyl-CoA => Propanoyl-CoA + 3-Oxochol-4-en-24-oyl-CoA. 3,24-Dioxocholest-4-en-26-oyl-CoA + CoA <=> 3-Oxochol-4-en-24-oyl-CoA + Propanoyl-CoA (R13467, EC 2.3.1.16). Catalysed by acetyl-CoA acyltransferase: U471_31010.
- 3,22-Dioxochol-4-en-24-oyl-CoA => Acetyl-CoA + 3-Oxopregnene-20-carboxyl-CoA. 3,22-Dioxochol-4-en-24-oyl-CoA + CoA <=> 3-Oxopregnene-20-carboxyl-CoA + Acetyl-CoA (R13471, EC 2.3.1.16). Catalysed by acetyl-CoA acyltransferase: U471_31010.
